Core_model_1_0_0_alpha (Subasree514/Flux_Simulations): nitrate reduction II (assimilatory)
Organism: an organism or community that the file does not name
5 reactions.

- 6 Reduced_ferredoxins + 8 H+ + Nitrite -> NH3 + 2 H2O + 6 Oxidized_ferredoxins in the plastid. FERREDOXIN--NITRITE-REDUCTASE-RXN:Ferredoxin--nitrite reductase (EC 1.7.7.1), no gene assigned.
- ATP + NH3 + L-Glutamate -> L-Glutamine + H+ + Pi + ADP in the cytoplasm. GLUTAMINESYN-RXN:Glutamate--ammonia ligase (EC 6.3.1.2), no gene assigned.
- L-Glutamate + ATP + NH3 -> Pi + H+ + L-Glutamine + ADP in the mitochondrion. GLUTAMINESYN-RXN:Glutamate--ammonia ligase (EC 6.3.1.2), no gene assigned.
- NH3 + ATP + L-Glutamate -> ADP + H+ + Pi + L-Glutamine in the plastid. GLUTAMINESYN-RXN:Glutamate--ammonia ligase (EC 6.3.1.2), no gene assigned.
- H+ + NADH + Nitrate -> H2O + NAD + Nitrite in the cytoplasm. NITRATE-REDUCTASE-NADH-RXN:NIL (EC 1.7.1.1), no gene assigned.